Murein Biosynthesis in Helicobacter fennelliae MRY12 0050
Subsystem of EMBL GEMs Helicobacter fennelliae MRY12 0050, a genome-scale metabolic model of Helicobacter fennelliae MRY12 0050. It holds 3 reactions and 4 genes.
The model file names no subsystems; reactions are grouped by the subsystem or pathway that their identifiers have in BiGG, VMH, KEGG or MetaCyc, so a group may be only a fragment of its pathway.

- 2 Undecaprenyl-diphospho-N-acetylmuramoyl-(N-acetylglucosamine)-L-ala-D-glu-meso-2,6-diaminopimeloyl-D-ala-D-ala [cytosol] → 2 H+ [cytosol] + 2 Undecaprenyl diphosphate [cytosol] + Two linked disacharide pentapeptide murein units (uncrosslinked, middle of chain) [periplasm]. Murein polymerizing transglycosylase, encoded by WP_023947747.1 or WP_023949602.1 or WP_023949646.1 or (WP_023947393.1 and WP_023949646.1).
- H2O + Two linked disacharide pentapeptide murein units (uncrosslinked, middle of chain) → D-Alanyl-D-alanine + Two linked disacharide pentapeptide and tripeptide murein units (uncrosslinked, middle of chain) in the periplasm. Murein L,D-carboxypeptidase (murein5p5p) (periplasm) (EC 3.4.17.13), no gene assigned.
- H2O + Two linked disacharide pentapeptide and tripeptide murein units (uncrosslinked, middle of chain) → D-Alanine + Two linked disacharide tetrapeptide and tripeptide murein units (uncrosslinked, middle of chain) in the periplasm. Murein D,D-carboxypeptidase (murein5p3p) (periplasm) (EC 3.4.16.4), no gene assigned.